Nucleotide metabolism in Homo sapiens (part 1 of 2)
Subsystem of ecModel_batch (SysBioChalmers/EnzymeConstrained_humanModels), a genome-scale metabolic model of Homo sapiens. It holds 439 reactions and 142 genes.

reaction | equation | compartment | EC | gene rule | PMID
HMR_3966No1: (No1) | ATP [mitochondria] + H2O [mitochondria] + 6.6934e-07 prot_Q9BY32 [extracellular] -> AMP [mitochondria] + H+ [mitochondria] + PPi [mitochondria] | several | - | ITPA | -
HMR_3999No1: (No1) | ADP + H2O + 3.5935e-06 prot_P49961 -> AMP + H+ + Pi | extracellular | - | ENTPD1 | -
HMR_4054No1: (No1) | ATP [cytosol] + thymidine [cytosol] + 9.8503e-07 prot_P04183 [extracellular] -> ADP [cytosol] + dTMP [cytosol] + H+ [cytosol] | several | - | TK1 | -
HMR_4061No1: (No1) | H2O + UTP + 2.6864e-06 prot_P49961 -> H+ + Pi + UDP | extracellular | - | ENTPD1 | -
arm_HMR_4083: (arm) | adenosine + ATP -> pmet_HMR_4083 | mitochondria | - | ADK or DCK | -
HMR_4083No1: (No1) | 0.00055556 prot_P55263 [extracellular] + pmet_HMR_4083 [mitochondria] -> ADP [mitochondria] + AMP [mitochondria] + H+ [mitochondria] | several | - | ADK | -
HMR_4083No2: (No2) | 0.00069444 prot_P27707 [extracellular] + pmet_HMR_4083 [mitochondria] -> ADP [mitochondria] + AMP [mitochondria] + H+ [mitochondria] | several | - | DCK | -
arm_HMR_4136: (arm) | GTP + H2O -> pmet_HMR_4136 | extracellular | - | DNM2 or DNM1L or EEF1A2 or DNM1 or ENTPD1 or EFL1 or EEF1A1 or GFM2 or EEF2 or GFM1 or CANT1 or TUFM or ENTPD5 or ENTPD4 or ENTPD6 | -
HMR_4136No1: (No1) | pmet_HMR_4136 + 0.00015873 prot_P50570 -> GDP + H+ + Pi | extracellular | - | DNM2 | -
HMR_4136No2: (No2) | pmet_HMR_4136 + 0.00015873 prot_O00429 -> GDP + H+ + Pi | extracellular | - | DNM1L | -
HMR_4136No3: (No3) | pmet_HMR_4136 + 0.00015873 prot_Q05639 -> GDP + H+ + Pi | extracellular | - | EEF1A2 | -
HMR_4136No4: (No4) | pmet_HMR_4136 + 0.00015873 prot_Q05193 -> GDP + H+ + Pi | extracellular | - | DNM1 | -
HMR_4136No5: (No5) | 3.4336e-06 prot_P49961 + pmet_HMR_4136 -> GDP + H+ + Pi | extracellular | - | ENTPD1 | -
HMR_4136No6: (No6) | pmet_HMR_4136 + 0.00015873 prot_Q7Z2Z2 -> GDP + H+ + Pi | extracellular | - | EFL1 | -
HMR_4136No7: (No7) | pmet_HMR_4136 + 0.00015873 prot_P68104 -> GDP + H+ + Pi | extracellular | - | EEF1A1 | -
HMR_4136No8: (No8) | pmet_HMR_4136 + 0.00015873 prot_Q969S9 -> GDP + H+ + Pi | extracellular | - | GFM2 | -
HMR_4136No9: (No9) | pmet_HMR_4136 + 0.00015873 prot_P13639 -> GDP + H+ + Pi | extracellular | - | EEF2 | -
HMR_4136No10: (No10) | pmet_HMR_4136 + 0.00015873 prot_Q96RP9 -> GDP + H+ + Pi | extracellular | - | GFM1 | -
HMR_4136No11: (No11) | 1.1671e-06 prot_Q8WVQ1 + pmet_HMR_4136 -> GDP + H+ + Pi | extracellular | - | CANT1 | -
HMR_4136No12: (No12) | pmet_HMR_4136 + 0.00015873 prot_P49411 -> GDP + H+ + Pi | extracellular | - | TUFM | -
HMR_4136No13: (No13) | 7.2527e-08 prot_O75356 + pmet_HMR_4136 -> GDP + H+ + Pi | extracellular | - | ENTPD5 | -
HMR_4136No14: (No14) | 1.1671e-06 prot_Q9Y227 + pmet_HMR_4136 -> GDP + H+ + Pi | extracellular | - | ENTPD4 | -
HMR_4136No15: (No15) | 1.1671e-06 prot_O75354 + pmet_HMR_4136 -> GDP + H+ + Pi | extracellular | - | ENTPD6 | -
arm_HMR_4180: (arm) | ATP + cytidine -> pmet_HMR_4180 | cytosol | - | UCK1 or UCK2 or UCKL1 | -
HMR_4180No1: (No1) | 8.6806e-05 prot_Q9HA47 [extracellular] + pmet_HMR_4180 [cytosol] -> ADP [cytosol] + CMP [cytosol] + H+ [cytosol] | several | - | UCK1 | -
HMR_4180No2: (No2) | 8.6806e-05 prot_Q9BZX2 [extracellular] + pmet_HMR_4180 [cytosol] -> ADP [cytosol] + CMP [cytosol] + H+ [cytosol] | several | - | UCK2 | -
HMR_4180No3: (No3) | 8.6806e-05 prot_Q9NWZ5 [extracellular] + pmet_HMR_4180 [cytosol] -> ADP [cytosol] + CMP [cytosol] + H+ [cytosol] | several | - | UCKL1 | -
arm_HMR_4185: (arm) | ATP + H+ + sulfate -> pmet_HMR_4185 | cytosol | - | PAPSS1 or PAPSS2 | -
HMR_4185No1: (No1) | pmet_HMR_4185 [cytosol] + 6.3131e-05 prot_O43252 [extracellular] -> adenylyl sulfate [cytosol] + PPi [cytosol] | several | - | PAPSS1 | -
arm_HMR_4186: (arm) | adenylyl sulfate + ATP -> pmet_HMR_4186 | cytosol | - | PAPSS1 or PAPSS2 | -
HMR_4186No1: (No1) | 6.3131e-05 prot_O43252 [extracellular] + pmet_HMR_4186 [cytosol] -> ADP [cytosol] + H+ [cytosol] + PAPS [cytosol] | several | - | PAPSS1 | -
HMR_4186No2: (No2) | 6.3131e-05 prot_O95340 [extracellular] + pmet_HMR_4186 [cytosol] -> ADP [cytosol] + H+ [cytosol] + PAPS [cytosol] | several | - | PAPSS2 | -
HMR_4185No2: (No2) | pmet_HMR_4185 [cytosol] + 6.3131e-05 prot_O95340 [extracellular] -> adenylyl sulfate [cytosol] + PPi [cytosol] | several | - | PAPSS2 | -
arm_HMR_4342: (arm) | H2O + IDP -> pmet_HMR_4342 | extracellular | - | ENTPD1 or CANT1 or ENTPD5 or ENTPD4 or ENTPD6 | -
HMR_4342No1: (No1) | 3.4766e-06 prot_P49961 + pmet_HMR_4342 -> H+ + IMP + Pi | extracellular | - | ENTPD1 | -
HMR_4342No2: (No2) | 1.1671e-06 prot_Q8WVQ1 + pmet_HMR_4342 -> H+ + IMP + Pi | extracellular | - | CANT1 | -
HMR_4342No3: (No3) | 7.2527e-08 prot_O75356 + pmet_HMR_4342 -> H+ + IMP + Pi | extracellular | - | ENTPD5 | -
HMR_4342No4: (No4) | 1.1671e-06 prot_Q9Y227 + pmet_HMR_4342 -> H+ + IMP + Pi | extracellular | - | ENTPD4 | -
HMR_4342No5: (No5) | 1.1671e-06 prot_O75354 + pmet_HMR_4342 -> H+ + IMP + Pi | extracellular | - | ENTPD6 | -
HMR_4483No1: (No1) | ATP [mitochondria] + thymidine [mitochondria] + 9.8503e-07 prot_O00142 [extracellular] -> ADP [mitochondria] + dTMP [mitochondria] + H+ [mitochondria] | several | - | TK2 | -
HMR_4601No1: (No1) | ATP [mitochondria] + deoxyguanosine [mitochondria] + 9.2593e-05 prot_Q16854 [extracellular] -> ADP [mitochondria] + dGMP [mitochondria] + H+ [mitochondria] | several | - | DGUOK | -
HMR_4633No1: (No1) | ATP [cytosol] + deoxyadenosine [cytosol] + 1.5432e-06 prot_P00813 [extracellular] -> ADP [cytosol] + dAMP [cytosol] + H+ [cytosol] | several | - | ADA | -
HMR_7802_REVNo1: (reversible) (No1) | dAMP [cytosol] + dATP [cytosol] + 3.1584e-07 prot_Q9Y6K8 [extracellular] -> 2 dADP [cytosol] | several | - | AK5 | -
HMR_7802No1: (No1) | 2 dADP [cytosol] + 3.1584e-07 prot_Q9Y6K8 [extracellular] -> dAMP [cytosol] + dATP [cytosol] | several | - | AK5 | -
arm_HMR_7160: (arm) | 0.3 dATP + 0.2 dCTP + 0.2 dGTP + 0.3 dTTP -> pmet_HMR_7160 | cytosol | - | (POLE4 and POLE3) or (POLD1 and POLD3 and POLD2 and POLD4) or (POLA2 and POLA1) or (POLA2 and POLD1 and POLD3 and POLE2 and POLA1 and POLD2 and POLE4 and POLE3 and POLD4 and POLE) or REV3L or POLQ or POLB or POLI or RFC5 or TENT4A or POLK or POLM or MYBBP1A or POLG or POLL or POLH or POLG2 | -
HMR_7160No1: (No1) | pmet_HMR_7160 [cytosol] + 0.0067751 prot_Q9NR33 [extracellular] + 0.0067751 prot_Q9NRF9 [extracellular] -> DNA [cytosol] + PPi [cytosol] | several | - | POLE4 and POLE3 | -
arm_HMR_7163: (arm) | DNA + H2O -> pmet_HMR_7163 | cytosol | - | (RAD1 and RAD9A) or ENSG00000164053 or TREX1 | -
HMR_7163No1: (No1) | pmet_HMR_7163 [cytosol] + 0.0010643 prot_O60671 [extracellular] + 0.0010643 prot_Q99638 [extracellular] -> 0.3 dAMP [cytosol] + 0.2 dCMP [cytosol] + 0.2 dGMP [cytosol] + 0.3 dTMP [cytosol] | several | - | RAD1 and RAD9A | -
HMR_4507No1: (No1) | dCMP [cytosol] + H2O [cytosol] + 2.8935e-07 prot_P32321 [extracellular] -> dUMP [cytosol] + NH3 [cytosol] | several | - | DCTD | -
HMR_3968_REVNo1: (reversible) (No1) | ATP [cytosol] + dUMP [cytosol] + 5.787e-05 prot_P23919 [extracellular] -> ADP [cytosol] + dUDP [cytosol] | several | - | DTYMK | -
HMR_3965No1: (No1) | dUDP [cytosol] + H2O [cytosol] + 4.2735e-06 prot_P33316 [extracellular] -> dUMP [cytosol] + H+ [cytosol] + Pi [cytosol] | several | - | DUT | -
HMR_3968No1: (No1) | ADP [cytosol] + dUDP [cytosol] + 5.787e-05 prot_P23919 [extracellular] -> ATP [cytosol] + dUMP [cytosol] | several | - | DTYMK | -
HMR_8450_REVNo1: (reversible) (No1) | dCMP [cytosol] + dGTP [cytosol] + 3.8052e-06 prot_P30085 [extracellular] -> dCDP [cytosol] + dGDP [cytosol] | several | - | CMPK1 | -
HMR_4516No1: (No1) | dCDP [cytosol] + H2O [cytosol] + 2.9869e-05 prot_Q9H773 [extracellular] -> dCMP [cytosol] + H+ [cytosol] + Pi [cytosol] | several | - | DCTPP1 | -
HMR_8452_REVNo1: (reversible) (No1) | dCMP [cytosol] + dCTP [cytosol] + 3.8052e-06 prot_P30085 [extracellular] -> 2 dCDP [cytosol] | several | - | CMPK1 | -
HMR_7871No1: (No1) | dCDP [cytosol] + UDP [cytosol] + 1.4775e-06 prot_P30085 [extracellular] -> dCTP [cytosol] + UMP [cytosol] | several | - | CMPK1 | -
HMR_7871_REVNo1: (reversible) (No1) | dCTP [cytosol] + UMP [cytosol] + 1.4775e-06 prot_P30085 [extracellular] -> dCDP [cytosol] + UDP [cytosol] | several | - | CMPK1 | -
HMR_8450No1: (No1) | dCDP [cytosol] + dGDP [cytosol] + 1.4775e-06 prot_P30085 [extracellular] -> dCMP [cytosol] + dGTP [cytosol] | several | - | CMPK1 | -
HMR_8454_REVNo1: (reversible) (No1) | dATP [cytosol] + dCMP [cytosol] + 3.8052e-06 prot_P30085 [extracellular] -> dADP [cytosol] + dCDP [cytosol] | several | - | CMPK1 | -
HMR_7869No1: (No1) | dADP [cytosol] + UDP [cytosol] + 1.4775e-06 prot_P30085 [extracellular] -> dATP [cytosol] + UMP [cytosol] | several | - | CMPK1 | -
HMR_7869_REVNo1: (reversible) (No1) | dATP [cytosol] + UMP [cytosol] + 1.4775e-06 prot_P30085 [extracellular] -> dADP [cytosol] + UDP [cytosol] | several | - | CMPK1 | -
HMR_8454No1: (No1) | dADP [cytosol] + dCDP [cytosol] + 1.4775e-06 prot_P30085 [extracellular] -> dATP [cytosol] + dCMP [cytosol] | several | - | CMPK1 | -
HMR_8469_REVNo1: (reversible) (No1) | CMP [cytosol] + dATP [cytosol] + 2.1368e-06 prot_P30085 [extracellular] -> CDP [cytosol] + dADP [cytosol] | several | - | CMPK1 | -
HMR_3967No1: (No1) | CDP [cytosol] + GDP [cytosol] + 7.3099e-06 prot_P30085 [extracellular] -> CMP [cytosol] + GTP [cytosol] | several | - | CMPK1 | -
HMR_4024No1: (No1) | ADP [cytosol] + CDP [cytosol] + 1.4775e-06 prot_P30085 [extracellular] -> ATP [cytosol] + CMP [cytosol] | several | - | CMPK1 | -
arm_HMR_7162: (arm) | 0.18 ADP + 0.3 CDP + 0.34 GDP + 0.18 UDP -> pmet_HMR_7162 | cytosol | - | (POLR3G or POLR3GL) and (PAPOLA or PAPOLG or TENT2) and (TUT7 or TUT4 or TUT1) and (ENSG00000181222 or ENSG00000284832) and (POLR3E or ENSG00000284282) and (POLR1H or ENSG00000206502 or ENSG00000224859 or ENSG00000233795 or ENSG00000235176 or ENSG00000235443 or ENSG00000236808 or ENSG00000236949) and POLR2J and POLR3B and POLR2B and POLR1A and POLR2E and POLRMT and POLR2F and POLR3H and POLR2C and POLR2I and MTPAP and POLR1B and POLR3F and POLR1E and POLR2D and POLR2K and POLR3A and POLR3K and POLR2H and POLR2G and POLR3D and POLR1C and POLR2L and POLR3C and ENSG00000186184 | -
HMR_7162No1: (No1) | 0.0015432 prot_O15318 [extracellular] + pmet_HMR_7162 [cytosol] -> Pi [cytosol] + RNA [cytosol] | several | - | POLR3G | -
arm_HMR_7164: (arm) | H2O + RNA -> pmet_HMR_7164 | cytosol | - | (RAD1 and RAD9A) or ENSG00000164053 or TREX1 | -
HMR_7164No1: (No1) | 0.0010643 prot_O60671 [extracellular] + 0.0010643 prot_Q99638 [extracellular] + pmet_HMR_7164 [cytosol] -> 0.18 AMP [cytosol] + 0.3 CMP [cytosol] + 0.34 GMP [cytosol] + 0.18 UMP [cytosol] | several | - | RAD1 and RAD9A | -
HMR_7863_REVNo1: (reversible) (No1) | CTP [cytosol] + UMP [cytosol] + 1.4775e-06 prot_P30085 [extracellular] -> CDP [cytosol] + UDP [cytosol] | several | - | CMPK1 | -
HMR_7863No1: (No1) | CDP [cytosol] + UDP [cytosol] + 1.4775e-06 prot_P30085 [extracellular] -> CTP [cytosol] + UMP [cytosol] | several | - | CMPK1 | -
arm_HMR_7161: (arm) | 0.18 ATP + 0.3 CTP + 0.34 GTP + 0.18 UTP -> pmet_HMR_7161 | cytosol | - | (POLR3G or POLR3GL) and (PAPOLA or PAPOLG or TENT2) and (TUT7 or TUT4 or TUT1) and (ENSG00000181222 or ENSG00000284832) and (POLR3E or ENSG00000284282) and (POLR1H or ENSG00000206502 or ENSG00000224859 or ENSG00000233795 or ENSG00000235176 or ENSG00000235443 or ENSG00000236808 or ENSG00000236949) and POLR2J and POLR3B and POLR2B and POLR1A and POLR2E and POLRMT and POLR2F and POLR3H and POLR2C and POLR2I and MTPAP and POLR1B and POLR3F and POLR1E and POLR2D and POLR2K and POLR3A and POLR3K and POLR2H and POLR2G and POLR3D and POLR1C and POLR2L and POLR3C and ENSG00000186184 | -
HMR_7161No1: (No1) | pmet_HMR_7161 [cytosol] + 9.2764e-07 prot_O15318 [extracellular] -> PPi [cytosol] + RNA [cytosol] | several | - | POLR3G | -
HMR_7161No2: (No2) | pmet_HMR_7161 [cytosol] + 0.00051546 prot_P51003 [extracellular] + 0.00051546 prot_Q9BT43 [extracellular] -> PPi [cytosol] + RNA [cytosol] | several | - | POLR3GL and PAPOLA | -
HMR_7161No3: (No3) | pmet_HMR_7161 [cytosol] + 0.00051546 prot_Q9BWT3 [extracellular] -> PPi [cytosol] + RNA [cytosol] | several | - | PAPOLG | -
HMR_7161No4: (No4) | pmet_HMR_7161 [cytosol] + 0.00051546 prot_Q5VYS8 [extracellular] + 0.00051546 prot_Q6PIY7 [extracellular] -> PPi [cytosol] + RNA [cytosol] | several | - | TENT2 and TUT7 | -
HMR_7161No5: (No5) | pmet_HMR_7161 [cytosol] + 0.091174 prot_Q5TAX3 [extracellular] -> PPi [cytosol] + RNA [cytosol] | several | - | TUT4 | -
HMR_7161No6: (No6) | pmet_HMR_7161 [cytosol] + 9.2764e-07 prot_P24928 [extracellular] + 9.2764e-07 prot_Q9H6E5 [extracellular] -> PPi [cytosol] + RNA [cytosol] | several | - | TUT1 and ENSG00000181222 | -
HMR_7161No7: (No7) | pmet_HMR_7161 [cytosol] + 9.2764e-07 prot_Q9NVU0 [extracellular] -> PPi [cytosol] + RNA [cytosol] | several | - | POLR3E | -
HMR_7161No8: (No8) | pmet_HMR_7161 [cytosol] + 9.2764e-07 prot_Q9P1U0 [extracellular] -> PPi [cytosol] + RNA [cytosol] | several | - | POLR1H | -
HMR_7161No9: (No9) | 9.2764e-07 prot_Q9Y535 [extracellular] + pmet_HMR_7161 [cytosol] + 9.2764e-07 prot_O00411 [extracellular] + 9.2764e-07 prot_O14802 [extracellular] + 9.2764e-07 prot_O15160 [extracellular] + 9.2764e-07 prot_O15514 [extracellular] + 9.2764e-07 prot_O95602 [extracellular] + 9.2764e-07 prot_P05423 [extracellular] + 9.2764e-07 prot_P19387 [extracellular] + 9.2764e-07 prot_P19388 [extracellular] + 9.2764e-07 prot_P30876 [extracellular] + 9.2764e-07 prot_P36954 [extracellular] + 9.2764e-07 prot_P52434 [extracellular] + 9.2764e-07 prot_P52435 [extracellular] + 9.2764e-07 prot_P53803 [extracellular] + 9.2764e-07 prot_P61218 [extracellular] + 9.2764e-07 prot_P62487 [extracellular] + 9.2764e-07 prot_P62875 [extracellular] + 9.2764e-07 prot_Q9BUI4 [extracellular] + 9.2764e-07 prot_Q9GZS1 [extracellular] + 9.2764e-07 prot_Q9H1D9 [extracellular] + 9.2764e-07 prot_Q9H9Y6 [extracellular] + 9.2764e-07 prot_Q9NVV4 [extracellular] + 9.2764e-07 prot_Q9NW08 [extracellular] + 9.2764e-07 prot_Q9Y2Y1 [extracellular] -> PPi [cytosol] + RNA [cytosol] | several | - | - | -
HMR_8463_REVNo1: (reversible) (No1) | CTP [cytosol] + dCMP [cytosol] + 3.8052e-06 prot_P30085 [extracellular] -> CDP [cytosol] + dCDP [cytosol] | several | - | CMPK1 | -
HMR_8448No1: (No1) | CDP [cytosol] + dGDP [cytosol] + 1.4775e-06 prot_P30085 [extracellular] -> CMP [cytosol] + dGTP [cytosol] | several | - | CMPK1 | -
HMR_7873_REVNo1: (reversible) (No1) | dGTP [cytosol] + UMP [cytosol] + 1.4775e-06 prot_P30085 [extracellular] -> dGDP [cytosol] + UDP [cytosol] | several | - | CMPK1 | -
HMR_7873No1: (No1) | dGDP [cytosol] + UDP [cytosol] + 1.4775e-06 prot_P30085 [extracellular] -> dGTP [cytosol] + UMP [cytosol] | several | - | CMPK1 | -
HMR_8448_REVNo1: (reversible) (No1) | CMP [cytosol] + dGTP [cytosol] + 2.1368e-06 prot_P30085 [extracellular] -> CDP [cytosol] + dGDP [cytosol] | several | - | CMPK1 | -
HMR_8463No1: (No1) | CDP [cytosol] + dCDP [cytosol] + 1.4775e-06 prot_P30085 [extracellular] -> CTP [cytosol] + dCMP [cytosol] | several | - | CMPK1 | -
HMR_8465_REVNo1: (reversible) (No1) | CMP [cytosol] + CTP [cytosol] + 2.1368e-06 prot_P30085 [extracellular] -> 2 CDP [cytosol] | several | - | CMPK1 | -
HMR_8465No1: (No1) | 2 CDP [cytosol] + 1.4775e-06 prot_P30085 [extracellular] -> CMP [cytosol] + CTP [cytosol] | several | - | CMPK1 | -
HMR_8467No1: (No1) | CDP [cytosol] + UDP [cytosol] + 1.4775e-06 prot_P30085 [extracellular] -> CMP [cytosol] + UTP [cytosol] | several | - | CMPK1 | -
HMR_7865_REVNo1: (reversible) (No1) | UMP [cytosol] + UTP [cytosol] + 1.4775e-06 prot_P30085 [extracellular] -> 2 UDP [cytosol] | several | - | CMPK1 | -
HMR_8456_REVNo1: (reversible) (No1) | dCMP [cytosol] + UTP [cytosol] + 3.8052e-06 prot_P30085 [extracellular] -> dCDP [cytosol] + UDP [cytosol] | several | - | CMPK1 | -
HMR_8452No1: (No1) | 2 dCDP [cytosol] + 1.4775e-06 prot_P30085 [extracellular] -> dCMP [cytosol] + dCTP [cytosol] | several | - | CMPK1 | -
HMR_8461_REVNo1: (reversible) (No1) | dCMP [cytosol] + GTP [cytosol] + 5.623e-06 prot_Q9Y6K8 [extracellular] -> dCDP [cytosol] + GDP [cytosol] | several | - | AK5 | -
HMR_8456No1: (No1) | dCDP [cytosol] + UDP [cytosol] + 1.4775e-06 prot_P30085 [extracellular] -> dCMP [cytosol] + UTP [cytosol] | several | - | CMPK1 | -
HMR_8467_REVNo1: (reversible) (No1) | CMP [cytosol] + UTP [cytosol] + 2.1368e-06 prot_P30085 [extracellular] -> CDP [cytosol] + UDP [cytosol] | several | - | CMPK1 | -
HMR_8469No1: (No1) | CDP [cytosol] + dADP [cytosol] + 1.4775e-06 prot_P30085 [extracellular] -> CMP [cytosol] + dATP [cytosol] | several | - | CMPK1 | -
HMR_8471No1: (No1) | CDP [cytosol] + dCDP [cytosol] + 1.4775e-06 prot_P30085 [extracellular] -> CMP [cytosol] + dCTP [cytosol] | several | - | CMPK1 | -
HMR_8471_REVNo1: (reversible) (No1) | CMP [cytosol] + dCTP [cytosol] + 2.1368e-06 prot_P30085 [extracellular] -> CDP [cytosol] + dCDP [cytosol] | several | - | CMPK1 | -
HMR_8461No1: (No1) | dCDP [cytosol] + GDP [cytosol] + 7.3099e-06 prot_Q9Y6K8 [extracellular] -> dCMP [cytosol] + GTP [cytosol] | several | - | AK5 | -
HMR_7867_REVNo1: (reversible) (No1) | GTP [cytosol] + UMP [cytosol] + 1.4775e-06 prot_P30085 [extracellular] -> GDP [cytosol] + UDP [cytosol] | several | - | CMPK1 | -
HMR_7164No2: (No2) | 0.0010643 prot_Q8WXE1 [extracellular] + pmet_HMR_7164 [cytosol] -> 0.18 AMP [cytosol] + 0.3 CMP [cytosol] + 0.34 GMP [cytosol] + 0.18 UMP [cytosol] | several | - | ENSG00000164053 | -
HMR_7164No3: (No3) | 0.0010643 prot_Q9NSU2 [extracellular] + pmet_HMR_7164 [cytosol] -> 0.18 AMP [cytosol] + 0.3 CMP [cytosol] + 0.34 GMP [cytosol] + 0.18 UMP [cytosol] | several | - | TREX1 | -
HMR_7162No2: (No2) | 0.0015432 prot_P51003 [extracellular] + 0.0015432 prot_Q9BT43 [extracellular] + pmet_HMR_7162 [cytosol] -> Pi [cytosol] + RNA [cytosol] | several | - | POLR3GL and PAPOLA | -
HMR_7162No3: (No3) | 0.0015432 prot_Q9BWT3 [extracellular] + pmet_HMR_7162 [cytosol] -> Pi [cytosol] + RNA [cytosol] | several | - | PAPOLG | -
HMR_7162No4: (No4) | 0.0015432 prot_Q5VYS8 [extracellular] + 0.0015432 prot_Q6PIY7 [extracellular] + pmet_HMR_7162 [cytosol] -> Pi [cytosol] + RNA [cytosol] | several | - | TENT2 and TUT7 | -
HMR_7162No5: (No5) | 0.30391 prot_Q5TAX3 [extracellular] + pmet_HMR_7162 [cytosol] -> Pi [cytosol] + RNA [cytosol] | several | - | TUT4 | -
HMR_7162No6: (No6) | 0.0015432 prot_P24928 [extracellular] + 0.0015432 prot_Q9H6E5 [extracellular] + pmet_HMR_7162 [cytosol] -> Pi [cytosol] + RNA [cytosol] | several | - | TUT1 and ENSG00000181222 | -
HMR_7162No7: (No7) | 0.0015432 prot_Q9NVU0 [extracellular] + pmet_HMR_7162 [cytosol] -> Pi [cytosol] + RNA [cytosol] | several | - | POLR3E | -
HMR_7162No8: (No8) | 0.0015432 prot_Q9P1U0 [extracellular] + pmet_HMR_7162 [cytosol] -> Pi [cytosol] + RNA [cytosol] | several | - | POLR1H | -
HMR_7162No9: (No9) | 0.0015432 prot_Q9Y535 [extracellular] + 0.0015432 prot_O00411 [extracellular] + 0.0015432 prot_O14802 [extracellular] + 0.0015432 prot_O15160 [extracellular] + 0.0015432 prot_O15514 [extracellular] + 0.0015432 prot_O95602 [extracellular] + 0.0015432 prot_P05423 [extracellular] + 0.0015432 prot_P19387 [extracellular] + 0.0015432 prot_P19388 [extracellular] + 0.0015432 prot_P30876 [extracellular] + 0.0015432 prot_P36954 [extracellular] + 0.0015432 prot_P52434 [extracellular] + 0.0015432 prot_P52435 [extracellular] + 0.0015432 prot_P53803 [extracellular] + 0.0015432 prot_P61218 [extracellular] + 0.0015432 prot_P62487 [extracellular] + 0.0015432 prot_P62875 [extracellular] + 0.0015432 prot_Q9BUI4 [extracellular] + 0.0015432 prot_Q9GZS1 [extracellular] + 0.0015432 prot_Q9H1D9 [extracellular] + 0.0015432 prot_Q9H9Y6 [extracellular] + 0.0015432 prot_Q9NVV4 [extracellular] + 0.0015432 prot_Q9NW08 [extracellular] + 0.0015432 prot_Q9Y2Y1 [extracellular] + pmet_HMR_7162 [cytosol] -> Pi [cytosol] + RNA [cytosol] | several | - | - | -
HMR_7163No2: (No2) | pmet_HMR_7163 [cytosol] + 0.0010643 prot_Q8WXE1 [extracellular] -> 0.3 dAMP [cytosol] + 0.2 dCMP [cytosol] + 0.2 dGMP [cytosol] + 0.3 dTMP [cytosol] | several | - | ENSG00000164053 | -
HMR_7163No3: (No3) | pmet_HMR_7163 [cytosol] + 0.0010643 prot_Q9NSU2 [extracellular] -> 0.3 dAMP [cytosol] + 0.2 dCMP [cytosol] + 0.2 dGMP [cytosol] + 0.3 dTMP [cytosol] | several | - | TREX1 | -
HMR_7160No2: (No2) | pmet_HMR_7160 [cytosol] + 0.0067751 prot_P28340 [extracellular] + 0.0067751 prot_P49005 [extracellular] + 0.0067751 prot_Q15054 [extracellular] + 0.0067751 prot_Q9HCU8 [extracellular] -> DNA [cytosol] + PPi [cytosol] | several | - | POLD1 and POLD3 and POLD2 and POLD4 | -
HMR_7160No3: (No3) | pmet_HMR_7160 [cytosol] + 0.0067751 prot_P09884 [extracellular] + 0.0067751 prot_Q14181 [extracellular] -> DNA [cytosol] + PPi [cytosol] | several | - | POLA2 and POLA1 | -
HMR_7160No4: (No4) | pmet_HMR_7160 [cytosol] + 0.0067751 prot_Q9NR33 [extracellular] + 0.0067751 prot_Q9NRF9 [extracellular] + 0.0067751 prot_P28340 [extracellular] + 0.0067751 prot_P49005 [extracellular] + 0.0067751 prot_Q15054 [extracellular] + 0.0067751 prot_Q9HCU8 [extracellular] + 0.0067751 prot_P09884 [extracellular] + 0.0067751 prot_Q14181 [extracellular] + 0.0067751 prot_P56282 [extracellular] + 0.0067751 prot_Q07864 [extracellular] -> DNA [cytosol] + PPi [cytosol] | several | - | POLA2 and POLD1 and POLD3 and POLE2 and POLA1 and POLD2 and POLE4 and POLE3 and POLD4 and POLE | -
HMR_7160No5: (No5) | pmet_HMR_7160 [cytosol] + 0.0067751 prot_O60673 [extracellular] -> DNA [cytosol] + PPi [cytosol] | several | - | REV3L | -
HMR_7160No6: (No6) | pmet_HMR_7160 [cytosol] + 0.0067751 prot_O75417 [extracellular] -> DNA [cytosol] + PPi [cytosol] | several | - | POLQ | -
HMR_7160No7: (No7) | pmet_HMR_7160 [cytosol] + 0.0067751 prot_P06746 [extracellular] -> DNA [cytosol] + PPi [cytosol] | several | - | POLB | -
HMR_7160No8: (No8) | pmet_HMR_7160 [cytosol] + 0.0067751 prot_Q9UNA4 [extracellular] -> DNA [cytosol] + PPi [cytosol] | several | - | POLI | -
HMR_7160No9: (No9) | pmet_HMR_7160 [cytosol] + 0.0067751 prot_P40937 [extracellular] -> DNA [cytosol] + PPi [cytosol] | several | - | RFC5 | -
HMR_7160No10: (No10) | pmet_HMR_7160 [cytosol] + 0.0015432 prot_Q5XG87 [extracellular] -> DNA [cytosol] + PPi [cytosol] | several | - | TENT4A | -
HMR_7160No11: (No11) | pmet_HMR_7160 [cytosol] + 0.0067751 prot_Q9UBT6 [extracellular] -> DNA [cytosol] + PPi [cytosol] | several | - | POLK | -
HMR_7160No12: (No12) | pmet_HMR_7160 [cytosol] + 0.0067751 prot_Q9NP87 [extracellular] -> DNA [cytosol] + PPi [cytosol] | several | - | POLM | -
HMR_7160No13: (No13) | pmet_HMR_7160 [cytosol] + 0.0067751 prot_Q9BQG0 [extracellular] -> DNA [cytosol] + PPi [cytosol] | several | - | MYBBP1A | -
HMR_7160No14: (No14) | pmet_HMR_7160 [cytosol] + 0.0067751 prot_P54098 [extracellular] -> DNA [cytosol] + PPi [cytosol] | several | - | POLG | -
HMR_7160No15: (No15) | pmet_HMR_7160 [cytosol] + 0.0067751 prot_Q9UGP5 [extracellular] -> DNA [cytosol] + PPi [cytosol] | several | - | POLL | -
HMR_7160No16: (No16) | pmet_HMR_7160 [cytosol] + 0.0067751 prot_Q9Y253 [extracellular] -> DNA [cytosol] + PPi [cytosol] | several | - | POLH | -
HMR_7160No17: (No17) | pmet_HMR_7160 [cytosol] + 0.0067751 prot_Q9UHN1 [extracellular] -> DNA [cytosol] + PPi [cytosol] | several | - | POLG2 | -
HMR_4806No1: (No1) | 10-formyl-THF [cytosol] + GAR [cytosol] + 3.7037e-05 prot_P22102 [extracellular] -> H+ [cytosol] + N-formyl-GAR [cytosol] + THF [cytosol] | several | - | GART | -
arm_HMR_7713: (arm) | AMP + H2O -> pmet_HMR_7713 | lysosome | - | NT5C2 or NT5C3A or NT5C or NT5E or NT5C3B or NT5M | -
HMR_7713No1: (No1) | 9.6117e-07 prot_P49902 [extracellular] + pmet_HMR_7713 [lysosome] -> adenosine [lysosome] + Pi [lysosome] | several | - | NT5C2 | -
HMR_7713No2: (No2) | 9.6117e-07 prot_Q9H0P0 [extracellular] + pmet_HMR_7713 [lysosome] -> adenosine [lysosome] + Pi [lysosome] | several | - | NT5C3A | -
HMR_7713No3: (No3) | 5.5556e-06 prot_Q8TCD5 [extracellular] + pmet_HMR_7713 [lysosome] -> adenosine [lysosome] + Pi [lysosome] | several | - | NT5C | -
HMR_7713No4: (No4) | 9.6117e-07 prot_P21589 [extracellular] + pmet_HMR_7713 [lysosome] -> adenosine [lysosome] + Pi [lysosome] | several | - | NT5E | -
HMR_7713No5: (No5) | 9.6117e-07 prot_Q969T7 [extracellular] + pmet_HMR_7713 [lysosome] -> adenosine [lysosome] + Pi [lysosome] | several | - | NT5C3B | -
HMR_7713No6: (No6) | 5.5556e-06 prot_Q9NPB1 [extracellular] + pmet_HMR_7713 [lysosome] -> adenosine [lysosome] + Pi [lysosome] | several | - | NT5M | -
arm_HMR_7716: (arm) | H2O + UMP -> pmet_HMR_7716 | lysosome | - | NT5C2 or NT5C3A or NT5C or NT5E or NT5C3B or NT5M | -
HMR_7716No1: (No1) | 9.6117e-07 prot_P49902 [extracellular] + pmet_HMR_7716 [lysosome] -> Pi [lysosome] + uridine [lysosome] | several | - | NT5C2 | -
HMR_7716No2: (No2) | 9.6117e-07 prot_Q9H0P0 [extracellular] + pmet_HMR_7716 [lysosome] -> Pi [lysosome] + uridine [lysosome] | several | - | NT5C3A | -
HMR_7716No3: (No3) | 2.8607e-07 prot_Q8TCD5 [extracellular] + pmet_HMR_7716 [lysosome] -> Pi [lysosome] + uridine [lysosome] | several | - | NT5C | -
HMR_7716No4: (No4) | 9.6117e-07 prot_P21589 [extracellular] + pmet_HMR_7716 [lysosome] -> Pi [lysosome] + uridine [lysosome] | several | - | NT5E | -
HMR_7716No5: (No5) | 9.6117e-07 prot_Q969T7 [extracellular] + pmet_HMR_7716 [lysosome] -> Pi [lysosome] + uridine [lysosome] | several | - | NT5C3B | -
HMR_7716No6: (No6) | 2.8607e-07 prot_Q9NPB1 [extracellular] + pmet_HMR_7716 [lysosome] -> Pi [lysosome] + uridine [lysosome] | several | - | NT5M | -
arm_HMR_7721: (arm) | CMP + H2O -> pmet_HMR_7721 | lysosome | - | NT5C2 or NT5C3A or NT5C or NT5E or NT5C3B or NT5M | -
HMR_7721No1: (No1) | 9.6117e-07 prot_P49902 [extracellular] + pmet_HMR_7721 [lysosome] -> cytidine [lysosome] + Pi [lysosome] | several | - | NT5C2 | -
HMR_7721No2: (No2) | 9.6117e-07 prot_Q9H0P0 [extracellular] + pmet_HMR_7721 [lysosome] -> cytidine [lysosome] + Pi [lysosome] | several | - | NT5C3A | -
HMR_7721No3: (No3) | 2.8607e-07 prot_Q8TCD5 [extracellular] + pmet_HMR_7721 [lysosome] -> cytidine [lysosome] + Pi [lysosome] | several | - | NT5C | -
HMR_7721No4: (No4) | 9.6117e-07 prot_P21589 [extracellular] + pmet_HMR_7721 [lysosome] -> cytidine [lysosome] + Pi [lysosome] | several | - | NT5E | -
HMR_7721No5: (No5) | 9.6117e-07 prot_Q969T7 [extracellular] + pmet_HMR_7721 [lysosome] -> cytidine [lysosome] + Pi [lysosome] | several | - | NT5C3B | -
HMR_7721No6: (No6) | 2.8607e-07 prot_Q9NPB1 [extracellular] + pmet_HMR_7721 [lysosome] -> cytidine [lysosome] + Pi [lysosome] | several | - | NT5M | -
arm_HMR_7725: (arm) | dTMP + H2O -> pmet_HMR_7725 | lysosome | - | NT5C2 or NT5C3A or NT5C or NT5E or NT5C3B or NT5M | -
HMR_7725No1: (No1) | 9.6117e-07 prot_P49902 [extracellular] + pmet_HMR_7725 [lysosome] -> Pi [lysosome] + thymidine [lysosome] | several | - | NT5C2 | -
HMR_7725No2: (No2) | 9.6117e-07 prot_Q9H0P0 [extracellular] + pmet_HMR_7725 [lysosome] -> Pi [lysosome] + thymidine [lysosome] | several | - | NT5C3A | -
HMR_7725No3: (No3) | 4.5687e-05 prot_Q8TCD5 [extracellular] + pmet_HMR_7725 [lysosome] -> Pi [lysosome] + thymidine [lysosome] | several | - | NT5C | -
HMR_7725No4: (No4) | 9.6117e-07 prot_P21589 [extracellular] + pmet_HMR_7725 [lysosome] -> Pi [lysosome] + thymidine [lysosome] | several | - | NT5E | -
HMR_7725No5: (No5) | 9.6117e-07 prot_Q969T7 [extracellular] + pmet_HMR_7725 [lysosome] -> Pi [lysosome] + thymidine [lysosome] | several | - | NT5C3B | -
HMR_7725No6: (No6) | 4.5687e-05 prot_Q9NPB1 [extracellular] + pmet_HMR_7725 [lysosome] -> Pi [lysosome] + thymidine [lysosome] | several | - | NT5M | -
arm_HMR_7728: (arm) | GMP + H2O -> pmet_HMR_7728 | lysosome | - | NT5C2 or NT5C3A or NT5C or NT5E or NT5C3B or NT5M | -
HMR_7728No1: (No1) | 9.6117e-07 prot_P49902 [extracellular] + pmet_HMR_7728 [lysosome] -> guanosine [lysosome] + Pi [lysosome] | several | - | NT5C2 | -
HMR_7728No2: (No2) | 9.6117e-07 prot_Q9H0P0 [extracellular] + pmet_HMR_7728 [lysosome] -> guanosine [lysosome] + Pi [lysosome] | several | - | NT5C3A | -
HMR_7728No3: (No3) | 2.8607e-07 prot_Q8TCD5 [extracellular] + pmet_HMR_7728 [lysosome] -> guanosine [lysosome] + Pi [lysosome] | several | - | NT5C | -
HMR_7728No4: (No4) | 9.6117e-07 prot_P21589 [extracellular] + pmet_HMR_7728 [lysosome] -> guanosine [lysosome] + Pi [lysosome] | several | - | NT5E | -
HMR_7728No5: (No5) | 9.6117e-07 prot_Q969T7 [extracellular] + pmet_HMR_7728 [lysosome] -> guanosine [lysosome] + Pi [lysosome] | several | - | NT5C3B | -
HMR_7728No6: (No6) | 2.8607e-07 prot_Q9NPB1 [extracellular] + pmet_HMR_7728 [lysosome] -> guanosine [lysosome] + Pi [lysosome] | several | - | NT5M | -
HMR_7800No1: (No1) | ADP [cytosol] + GDP [cytosol] + 3.5476e-07 prot_Q9Y6K8 [extracellular] -> AMP [cytosol] + GTP [cytosol] | several | - | AK5 | -
HMR_7801No1: (No1) | ADP [mitochondria] + GDP [mitochondria] + 2.3742e-06 prot_Q9UIJ7 [extracellular] -> AMP [mitochondria] + GTP [mitochondria] | several | - | AK3 | -
HMR_7865No1: (No1) | 2 UDP [cytosol] + 1.4775e-06 prot_P30085 [extracellular] -> UMP [cytosol] + UTP [cytosol] | several | - | CMPK1 | -
HMR_7866No1: (No1) | 2 UDP [nucleus] + 1.4775e-06 prot_P30085 [extracellular] -> UMP [nucleus] + UTP [nucleus] | several | - | CMPK1 | -
HMR_7864_REVNo1: (reversible) (No1) | CTP [nucleus] + UMP [nucleus] + 1.4775e-06 prot_P30085 [extracellular] -> CDP [nucleus] + UDP [nucleus] | several | - | CMPK1 | -
HMR_7864No1: (No1) | CDP [nucleus] + UDP [nucleus] + 1.4775e-06 prot_P30085 [extracellular] -> CTP [nucleus] + UMP [nucleus] | several | - | CMPK1 | -
arm_HMR_7885: (arm) | ADP + CTP -> pmet_HMR_7885 | nucleus | - | NME1-NME2 or NME1 or NME2 | -
HMR_7885No1: (No1) | 1.213e-06 prot_P15531 [extracellular] + pmet_HMR_7885 [nucleus] -> ATP [nucleus] + CDP [nucleus] | several | - | NME1 | -
HMR_8449No1: (No1) | CDP [nucleus] + dGDP [nucleus] + 1.4775e-06 prot_P30085 [extracellular] -> CMP [nucleus] + dGTP [nucleus] | several | - | CMPK1 | -
arm_HMR_7888: (arm) | ADP + dGTP -> pmet_HMR_7888 | nucleus | - | NME1-NME2 or NME1 or NME2 | -
HMR_7888No1: (No1) | 1.9841e-07 prot_P15531 [extracellular] + pmet_HMR_7888 [nucleus] -> ATP [nucleus] + dGDP [nucleus] | several | - | NME1 | -
HMR_7874No1: (No1) | dGDP [nucleus] + UDP [nucleus] + 1.4775e-06 prot_P30085 [extracellular] -> dGTP [nucleus] + UMP [nucleus] | several | - | CMPK1 | -
HMR_7874_REVNo1: (reversible) (No1) | dGTP [nucleus] + UMP [nucleus] + 1.4775e-06 prot_P30085 [extracellular] -> dGDP [nucleus] + UDP [nucleus] | several | - | CMPK1 | -
HMR_8451No1: (No1) | dCDP [nucleus] + dGDP [nucleus] + 1.4775e-06 prot_P30085 [extracellular] -> dCMP [nucleus] + dGTP [nucleus] | several | - | CMPK1 | -
HMR_8478No1: (No1) | ADP [nucleus] + dCMP [nucleus] + H+ [nucleus] + 8.5208e-05 prot_P27707 [extracellular] -> ATP [nucleus] + deoxycytidine [nucleus] | several | - | DCK | -
HMR_8478_REVNo1: (reversible) (No1) | ATP [nucleus] + deoxycytidine [nucleus] + 0.00069444 prot_P27707 [extracellular] -> ADP [nucleus] + dCMP [nucleus] + H+ [nucleus] | several | - | DCK | -
HMR_8479No1: (No1) | dCMP [nucleus] + H+ [nucleus] + UDP [nucleus] + 8.5208e-05 prot_P27707 [extracellular] -> deoxycytidine [nucleus] + UTP [nucleus] | several | - | DCK | -
HMR_8479_REVNo1: (reversible) (No1) | deoxycytidine [nucleus] + UTP [nucleus] + 0.0015518 prot_P27707 [extracellular] -> dCMP [nucleus] + H+ [nucleus] + UDP [nucleus] | several | - | DCK | -
HMR_8451_REVNo1: (reversible) (No1) | dCMP [nucleus] + dGTP [nucleus] + 3.8052e-06 prot_P30085 [extracellular] -> dCDP [nucleus] + dGDP [nucleus] | several | - | CMPK1 | -
HMR_7872No1: (No1) | dCDP [nucleus] + UDP [nucleus] + 1.4775e-06 prot_P30085 [extracellular] -> dCTP [nucleus] + UMP [nucleus] | several | - | CMPK1 | -
arm_HMR_7891: (arm) | ADP + dCTP -> pmet_HMR_7891 | nucleus | - | NME1-NME2 or NME1 or NME2 | -
HMR_7891No1: (No1) | 1.9841e-07 prot_P15531 [extracellular] + pmet_HMR_7891 [nucleus] -> ATP [nucleus] + dCDP [nucleus] | several | - | NME1 | -
HMR_8453No1: (No1) | 2 dCDP [nucleus] + 1.4775e-06 prot_P30085 [extracellular] -> dCMP [nucleus] + dCTP [nucleus] | several | - | CMPK1 | -
HMR_8453_REVNo1: (reversible) (No1) | dCMP [nucleus] + dCTP [nucleus] + 3.8052e-06 prot_P30085 [extracellular] -> 2 dCDP [nucleus] | several | - | CMPK1 | -
HMR_8455No1: (No1) | dADP [nucleus] + dCDP [nucleus] + 1.4775e-06 prot_P30085 [extracellular] -> dATP [nucleus] + dCMP [nucleus] | several | - | CMPK1 | -
arm_HMR_7892: (arm) | ADP + dATP -> pmet_HMR_7892 | nucleus | - | NME1-NME2 or NME1 or NME2 | -
HMR_7892No1: (No1) | 1.9841e-07 prot_P15531 [extracellular] + pmet_HMR_7892 [nucleus] -> ATP [nucleus] + dADP [nucleus] | several | - | NME1 | -
HMR_7870No1: (No1) | dADP [nucleus] + UDP [nucleus] + 1.4775e-06 prot_P30085 [extracellular] -> dATP [nucleus] + UMP [nucleus] | several | - | CMPK1 | -
HMR_7870_REVNo1: (reversible) (No1) | dATP [nucleus] + UMP [nucleus] + 1.4775e-06 prot_P30085 [extracellular] -> dADP [nucleus] + UDP [nucleus] | several | - | CMPK1 | -
HMR_8470No1: (No1) | CDP [nucleus] + dADP [nucleus] + 1.4775e-06 prot_P30085 [extracellular] -> CMP [nucleus] + dATP [nucleus] | several | - | CMPK1 | -
HMR_8455_REVNo1: (reversible) (No1) | dATP [nucleus] + dCMP [nucleus] + 3.8052e-06 prot_P30085 [extracellular] -> dADP [nucleus] + dCDP [nucleus] | several | - | CMPK1 | -
arm_HMR_7892_REV: (reversible) (arm) | ATP + dADP -> pmet_HMR_7892_REV | nucleus | - | NME1-NME2 or NME1 or NME2 | -
HMR_7892_REVNo1: (reversible) (No1) | 1.0522e-06 prot_P15531 [extracellular] + pmet_HMR_7892_REV [nucleus] -> ADP [nucleus] + dATP [nucleus] | several | - | NME1 | -
HMR_8470_REVNo1: (reversible) (No1) | CMP [nucleus] + dATP [nucleus] + 2.1368e-06 prot_P30085 [extracellular] -> CDP [nucleus] + dADP [nucleus] | several | - | CMPK1 | -
HMR_8458No1: (No1) | ADP [nucleus] + CDP [nucleus] + 1.4775e-06 prot_P30085 [extracellular] -> ATP [nucleus] + CMP [nucleus] | several | - | CMPK1 | -
HMR_8460No1: (No1) | CDP [nucleus] + dCDP [nucleus] + 1.4775e-06 prot_P30085 [extracellular] -> CTP [nucleus] + dCMP [nucleus] | several | - | CMPK1 | -
HMR_8460_REVNo1: (reversible) (No1) | CTP [nucleus] + dCMP [nucleus] + 3.8052e-06 prot_P30085 [extracellular] -> CDP [nucleus] + dCDP [nucleus] | several | - | CMPK1 | -
HMR_8464No1: (No1) | CDP [nucleus] + GDP [nucleus] + 7.3099e-06 prot_P30085 [extracellular] -> CMP [nucleus] + GTP [nucleus] | several | - | CMPK1 | -
HMR_8466No1: (No1) | 2 CDP [nucleus] + 1.4775e-06 prot_P30085 [extracellular] -> CMP [nucleus] + CTP [nucleus] | several | - | CMPK1 | -
HMR_8466_REVNo1: (reversible) (No1) | CMP [nucleus] + CTP [nucleus] + 2.1368e-06 prot_P30085 [extracellular] -> 2 CDP [nucleus] | several | - | CMPK1 | -
HMR_8468No1: (No1) | CDP [nucleus] + UDP [nucleus] + 1.4775e-06 prot_P30085 [extracellular] -> CMP [nucleus] + UTP [nucleus] | several | - | CMPK1 | -
arm_HMR_7884: (arm) | ADP + UTP -> pmet_HMR_7884 | nucleus | - | NME1-NME2 or NME1 or NME2 | -
HMR_7884No1: (No1) | 1.9841e-07 prot_P15531 [extracellular] + pmet_HMR_7884 [nucleus] -> ATP [nucleus] + UDP [nucleus] | several | - | NME1 | -
HMR_7884No2: (No2) | 1.9841e-07 prot_P22392 [extracellular] + pmet_HMR_7884 [nucleus] -> ATP [nucleus] + UDP [nucleus] | several | - | NME2 | -
HMR_7866_REVNo1: (reversible) (No1) | UMP [nucleus] + UTP [nucleus] + 1.4775e-06 prot_P30085 [extracellular] -> 2 UDP [nucleus] | several | - | CMPK1 | -
HMR_8457_REVNo1: (reversible) (No1) | dCMP [nucleus] + UTP [nucleus] + 3.8052e-06 prot_P30085 [extracellular] -> dCDP [nucleus] + UDP [nucleus] | several | - | CMPK1 | -
HMR_8457No1: (No1) | dCDP [nucleus] + UDP [nucleus] + 1.4775e-06 prot_P30085 [extracellular] -> dCMP [nucleus] + UTP [nucleus] | several | - | CMPK1 | -
HMR_8459_REVNo1: (reversible) (No1) | ATP [nucleus] + dCMP [nucleus] + 3.8052e-06 prot_P30085 [extracellular] -> ADP [nucleus] + dCDP [nucleus] | several | - | CMPK1 | -